modelPP_hLF (edkerk/pcSecYeastSpecies): Transport (part 3 of 32)
Organism: Komagataella phaffii GS115
6212 reactions and 186 genes.
The model file names no subsystems; reactions are grouped by the subsystem or pathway that their identifiers have in BiGG, VMH, KEGG or MetaCyc, so a group may be only a fragment of its pathway.

reaction | equation | compartment | EC | gene rule | PMID
OMCDCm_no_1_fwd_complex_formation | PAS_chr4_0248_folding [mitochondrion] -> OMCDCm_no_1_fwd_complex [cytoplasm] | several | - | - | -
pepat_no_1_fwd_complex_formation | PAS_chr2-2_0278_folding [mitochondrion] -> pepat_no_1_fwd_complex [cytoplasm] | several | - | - | -
PIt2m_no_1_fwd_complex_formation | PAS_chr1-4_0615_folding [mitochondrion] -> PIt2m_no_1_fwd_complex [cytoplasm] | several | - | - | -
PIt2m_no_1_rvs_complex_formation | PAS_chr1-4_0615_folding [mitochondrion] -> PIt2m_no_1_rvs_complex [cytoplasm] | several | - | - | -
PSPHPL_no_1_fwd_complex_formation | PAS_chr4_0598_folding [endoplasmic reticulum] -> PSPHPL_no_1_fwd_complex [cytoplasm] | several | - | - | -
PTE2x_no_1_fwd_complex_formation | PAS_chr2-1_0545_folding [peroxisome] -> PTE2x_no_1_fwd_complex [cytoplasm] | several | - | - | -
PYR5CDm_no_1_fwd_complex_formation | PAS_chr2-2_0496_folding [mitochondrion] -> PYR5CDm_no_1_fwd_complex [cytoplasm] | several | - | - | -
SPHPL_no_1_fwd_complex_formation | PAS_chr4_0598_folding [endoplasmic reticulum] -> SPHPL_no_1_fwd_complex [cytoplasm] | several | - | - | -
SUCD2_u6m_no_1_fwd_complex_formation | PAS_chr2-2_0283_folding [mitochondrion] + PAS_chr3_1111_folding [mitochondrion] + PAS_chr1-4_0487_folding [mitochondrion] + PAS_chr4_0733_folding [mitochondrion] -> SUCD2_u6m_no_1_fwd_complex [cytoplasm] | several | - | - | -
SUCD2_u6m_no_1_rvs_complex_formation | PAS_chr2-2_0283_folding [mitochondrion] + PAS_chr3_1111_folding [mitochondrion] + PAS_chr1-4_0487_folding [mitochondrion] + PAS_chr4_0733_folding [mitochondrion] -> SUCD2_u6m_no_1_rvs_complex [cytoplasm] | several | - | - | -
THRD_Lm_no_1_fwd_complex_formation | PAS_chr1-4_0243_folding [mitochondrion] -> THRD_Lm_no_1_fwd_complex [cytoplasm] | several | - | - | -
YUMPS_no_1_fwd_complex_formation | PAS_chr1-4_0212_folding [nucleus] -> YUMPS_no_1_fwd_complex [cytoplasm] | several | - | - | -
YUMPS_no_1_rvs_complex_formation | PAS_chr1-4_0212_folding [nucleus] -> YUMPS_no_1_rvs_complex [cytoplasm] | several | - | - | -
YUMPS_no_2_fwd_complex_formation | PAS_chr1-3_0271_folding [mitochondrion] -> YUMPS_no_2_fwd_complex [cytoplasm] | several | - | - | -
YUMPS_no_2_rvs_complex_formation | PAS_chr1-3_0271_folding [mitochondrion] -> YUMPS_no_2_rvs_complex [cytoplasm] | several | - | - | -
TYRTAim_no_1_fwd_complex_formation | PAS_chr1-1_0200_folding [mitochondrion] -> TYRTAim_no_1_fwd_complex [cytoplasm] | several | - | - | -
FTHFLmi_no_1_fwd_complex_formation | PAS_chr1-4_0632_folding [mitochondrion] -> FTHFLmi_no_1_fwd_complex [cytoplasm] | several | - | - | -
VALTAim_no_1_fwd_complex_formation | PAS_chr4_0248_folding [mitochondrion] -> VALTAim_no_1_fwd_complex [cytoplasm] | several | - | - | -
PPTTm_no_1_fwd_complex_formation | PAS_chr4_0819_folding [mitochondrion] -> PPTTm_no_1_fwd_complex [cytoplasm] | several | - | - | -
HEMEOSm_no_1_fwd_complex_formation | PAS_chr1-3_0194_folding [mitochondrion] -> HEMEOSm_no_1_fwd_complex [cytoplasm] | several | - | - | -
ARAB14LO_no_1_fwd_complex_formation | PAS_chr2-1_0197_folding [mitochondrion] -> ARAB14LO_no_1_fwd_complex [cytoplasm] | several | - | - | -
ARAB14LO_no_1_rvs_complex_formation | PAS_chr2-1_0197_folding [mitochondrion] -> ARAB14LO_no_1_rvs_complex [cytoplasm] | several | - | - | -
16GS_no_2_fwd_complex_formation | PAS_chr3_0929_folding [endoplasmic reticulum] -> 16GS_no_2_fwd_complex [cytoplasm] | several | - | - | -
GLCGSDv_no_1_fwd_complex_formation | PAS_chr4_0579_folding [endoplasmic reticulum] -> GLCGSDv_no_1_fwd_complex [cytoplasm] | several | - | - | -
PTE10x_no_1_fwd_complex_formation | PAS_chr2-1_0545_folding [peroxisome] -> PTE10x_no_1_fwd_complex [cytoplasm] | several | - | - | -
PTE11x_no_1_fwd_complex_formation | PAS_chr2-1_0545_folding [peroxisome] -> PTE11x_no_1_fwd_complex [cytoplasm] | several | - | - | -
PTE7x_no_1_fwd_complex_formation | PAS_chr2-1_0545_folding [peroxisome] -> PTE7x_no_1_fwd_complex [cytoplasm] | several | - | - | -
PTE8x_no_1_fwd_complex_formation | PAS_chr2-1_0545_folding [peroxisome] -> PTE8x_no_1_fwd_complex [cytoplasm] | several | - | - | -
PTE9x_no_1_fwd_complex_formation | PAS_chr2-1_0545_folding [peroxisome] -> PTE9x_no_1_fwd_complex [cytoplasm] | several | - | - | -
COAHLp_no_1_fwd_complex_formation | PAS_chr3_0578_folding [peroxisome] -> COAHLp_no_1_fwd_complex [cytoplasm] | several | - | - | -
HEMEOMOm_no_1_fwd_complex_formation | PAS_chr4_0449_folding [mitochondrion] -> HEMEOMOm_no_1_fwd_complex [cytoplasm] | several | - | - | -
HEMEOMOm_no_2_fwd_complex_formation | PAS_chr3_0058_folding [mitochondrion] -> HEMEOMOm_no_2_fwd_complex [cytoplasm] | several | - | - | -
HEMEOMOm_no_3_fwd_complex_formation | PAS_FragB_0042_folding [mitochondrion] -> HEMEOMOm_no_3_fwd_complex [cytoplasm] | several | - | - | -
C22STDSx_no_2_fwd_complex_formation | PAS_chr3_0507_folding [endoplasmic reticulum] -> C22STDSx_no_2_fwd_complex [cytoplasm] | several | - | - | -
LNS14DMx_no_1_fwd_complex_formation | PAS_chr3_0957_folding [endoplasmic reticulum] -> LNS14DMx_no_1_fwd_complex [cytoplasm] | several | - | - | -
G3PIt_no_1_fwd_complex_formation | PAS_chr3_0141_folding [vacuolar membrane] -> G3PIt_no_1_fwd_complex [cytoplasm] | several | - | - | -
G3PIt_no_1_rvs_complex_formation | PAS_chr3_0141_folding [vacuolar membrane] -> G3PIt_no_1_rvs_complex [cytoplasm] | several | - | - | -
SO3ti_no_1_fwd_complex_formation | PAS_chr2-2_0276_folding [vacuolar membrane] -> SO3ti_no_1_fwd_complex [cytoplasm] | several | - | - | -
CTPtm_no_1_fwd_complex_formation | PAS_chr1-4_0423_folding [mitochondrion] -> CTPtm_no_1_fwd_complex [cytoplasm] | several | - | - | -
GLUt7m_no_1_fwd_complex_formation | PAS_chr3_0434_folding [mitochondrion] -> GLUt7m_no_1_fwd_complex [cytoplasm] | several | - | - | -
ASNt6_no_1_fwd_complex_formation | PAS_chr3_0226_folding [vacuolar membrane] -> ASNt6_no_1_fwd_complex [cytoplasm] | several | - | - | -
GLNt6_no_1_fwd_complex_formation | PAS_chr3_0226_folding [vacuolar membrane] -> GLNt6_no_1_fwd_complex [cytoplasm] | several | - | - | -
ILEt6_no_1_fwd_complex_formation | PAS_chr3_0226_folding [vacuolar membrane] -> ILEt6_no_1_fwd_complex [cytoplasm] | several | - | - | -
LEUt6_no_1_fwd_complex_formation | PAS_chr3_0226_folding [vacuolar membrane] -> LEUt6_no_1_fwd_complex [cytoplasm] | several | - | - | -
NFTYROX_no_2_fwd_complex_formation | PAS_chr3_0957_folding [endoplasmic reticulum] -> NFTYROX_no_2_fwd_complex [cytoplasm] | several | - | - | -
THIORDXm_no_2_fwd_complex_formation | PAS_chr3_0906_folding [mitochondrion] -> THIORDXm_no_2_fwd_complex [cytoplasm] | several | - | - | -
THIORDXm_no_2_rvs_complex_formation | PAS_chr3_0906_folding [mitochondrion] -> THIORDXm_no_2_rvs_complex [cytoplasm] | several | - | - | -
THIORDXni_no_2_fwd_complex_formation | PAS_chr1-1_0155_folding [nucleus] -> THIORDXni_no_2_fwd_complex [cytoplasm] | several | - | - | -
GCC2bim_no_1_fwd_complex_formation | PAS_FragB_0053_folding [mitochondrion] -> GCC2bim_no_1_fwd_complex [cytoplasm] | several | - | - | -
GCC2bim_no_3_fwd_complex_formation | PAS_chr2-2_0492_folding [mitochondrion] -> GCC2bim_no_3_fwd_complex [cytoplasm] | several | - | - | -
GCC2bim_no_4_fwd_complex_formation | PAS_FragB_0009_folding [mitochondrion] -> GCC2bim_no_4_fwd_complex [cytoplasm] | several | - | - | -
3HAD100m_no_1_fwd_complex_formation | PAS_chr3_0631_folding [mitochondrion] -> 3HAD100m_no_1_fwd_complex [cytoplasm] | several | - | - | -
3HAD120m_no_1_fwd_complex_formation | PAS_chr3_0631_folding [mitochondrion] -> 3HAD120m_no_1_fwd_complex [cytoplasm] | several | - | - | -
3HAD140m_no_1_fwd_complex_formation | PAS_chr3_0631_folding [mitochondrion] -> 3HAD140m_no_1_fwd_complex [cytoplasm] | several | - | - | -
3HAD160m_no_1_fwd_complex_formation | PAS_chr3_0631_folding [mitochondrion] -> 3HAD160m_no_1_fwd_complex [cytoplasm] | several | - | - | -
3HAD180m_no_1_fwd_complex_formation | PAS_chr3_0631_folding [mitochondrion] -> 3HAD180m_no_1_fwd_complex [cytoplasm] | several | - | - | -
3HAD40m_no_1_fwd_complex_formation | PAS_chr3_0631_folding [mitochondrion] -> 3HAD40m_no_1_fwd_complex [cytoplasm] | several | - | - | -
3HAD60m_no_1_fwd_complex_formation | PAS_chr3_0631_folding [mitochondrion] -> 3HAD60m_no_1_fwd_complex [cytoplasm] | several | - | - | -
3HAD80m_no_1_fwd_complex_formation | PAS_chr3_0631_folding [mitochondrion] -> 3HAD80m_no_1_fwd_complex [cytoplasm] | several | - | - | -
3OAR100m_no_1_fwd_complex_formation | PAS_chr2-1_0520_folding [nucleus] -> 3OAR100m_no_1_fwd_complex [cytoplasm] | several | - | - | -
3OAR100m_no_1_rvs_complex_formation | PAS_chr2-1_0520_folding [nucleus] -> 3OAR100m_no_1_rvs_complex [cytoplasm] | several | - | - | -
3OAR100m_no_2_fwd_complex_formation | PAS_chr2-1_0856_folding [mitochondrion] -> 3OAR100m_no_2_fwd_complex [cytoplasm] | several | - | - | -
3OAR100m_no_2_rvs_complex_formation | PAS_chr2-1_0856_folding [mitochondrion] -> 3OAR100m_no_2_rvs_complex [cytoplasm] | several | - | - | -
3OAR120m_no_1_fwd_complex_formation | PAS_chr2-1_0520_folding [nucleus] -> 3OAR120m_no_1_fwd_complex [cytoplasm] | several | - | - | -
3OAR120m_no_1_rvs_complex_formation | PAS_chr2-1_0520_folding [nucleus] -> 3OAR120m_no_1_rvs_complex [cytoplasm] | several | - | - | -
3OAR120m_no_2_fwd_complex_formation | PAS_chr2-1_0856_folding [mitochondrion] -> 3OAR120m_no_2_fwd_complex [cytoplasm] | several | - | - | -
3OAR120m_no_2_rvs_complex_formation | PAS_chr2-1_0856_folding [mitochondrion] -> 3OAR120m_no_2_rvs_complex [cytoplasm] | several | - | - | -
3OAR140m_no_1_fwd_complex_formation | PAS_chr2-1_0520_folding [nucleus] -> 3OAR140m_no_1_fwd_complex [cytoplasm] | several | - | - | -
3OAR140m_no_1_rvs_complex_formation | PAS_chr2-1_0520_folding [nucleus] -> 3OAR140m_no_1_rvs_complex [cytoplasm] | several | - | - | -
3OAR140m_no_2_fwd_complex_formation | PAS_chr2-1_0856_folding [mitochondrion] -> 3OAR140m_no_2_fwd_complex [cytoplasm] | several | - | - | -
3OAR140m_no_2_rvs_complex_formation | PAS_chr2-1_0856_folding [mitochondrion] -> 3OAR140m_no_2_rvs_complex [cytoplasm] | several | - | - | -
3OAR160m_no_1_fwd_complex_formation | PAS_chr2-1_0520_folding [nucleus] -> 3OAR160m_no_1_fwd_complex [cytoplasm] | several | - | - | -
3OAR160m_no_1_rvs_complex_formation | PAS_chr2-1_0520_folding [nucleus] -> 3OAR160m_no_1_rvs_complex [cytoplasm] | several | - | - | -
3OAR160m_no_2_fwd_complex_formation | PAS_chr2-1_0856_folding [mitochondrion] -> 3OAR160m_no_2_fwd_complex [cytoplasm] | several | - | - | -
3OAR160m_no_2_rvs_complex_formation | PAS_chr2-1_0856_folding [mitochondrion] -> 3OAR160m_no_2_rvs_complex [cytoplasm] | several | - | - | -
3OAR180m_no_1_fwd_complex_formation | PAS_chr2-1_0520_folding [nucleus] -> 3OAR180m_no_1_fwd_complex [cytoplasm] | several | - | - | -
3OAR180m_no_1_rvs_complex_formation | PAS_chr2-1_0520_folding [nucleus] -> 3OAR180m_no_1_rvs_complex [cytoplasm] | several | - | - | -
3OAR180m_no_2_fwd_complex_formation | PAS_chr2-1_0856_folding [mitochondrion] -> 3OAR180m_no_2_fwd_complex [cytoplasm] | several | - | - | -
3OAR180m_no_2_rvs_complex_formation | PAS_chr2-1_0856_folding [mitochondrion] -> 3OAR180m_no_2_rvs_complex [cytoplasm] | several | - | - | -
3OAR40m_no_1_fwd_complex_formation | PAS_chr2-1_0520_folding [nucleus] -> 3OAR40m_no_1_fwd_complex [cytoplasm] | several | - | - | -
3OAR40m_no_1_rvs_complex_formation | PAS_chr2-1_0520_folding [nucleus] -> 3OAR40m_no_1_rvs_complex [cytoplasm] | several | - | - | -
3OAR40m_no_2_fwd_complex_formation | PAS_chr2-1_0856_folding [mitochondrion] -> 3OAR40m_no_2_fwd_complex [cytoplasm] | several | - | - | -
3OAR40m_no_2_rvs_complex_formation | PAS_chr2-1_0856_folding [mitochondrion] -> 3OAR40m_no_2_rvs_complex [cytoplasm] | several | - | - | -
3OAR60m_no_1_fwd_complex_formation | PAS_chr2-1_0520_folding [nucleus] -> 3OAR60m_no_1_fwd_complex [cytoplasm] | several | - | - | -
3OAR60m_no_1_rvs_complex_formation | PAS_chr2-1_0520_folding [nucleus] -> 3OAR60m_no_1_rvs_complex [cytoplasm] | several | - | - | -
3OAR60m_no_2_fwd_complex_formation | PAS_chr2-1_0856_folding [mitochondrion] -> 3OAR60m_no_2_fwd_complex [cytoplasm] | several | - | - | -
3OAR60m_no_2_rvs_complex_formation | PAS_chr2-1_0856_folding [mitochondrion] -> 3OAR60m_no_2_rvs_complex [cytoplasm] | several | - | - | -
3OAR80m_no_1_fwd_complex_formation | PAS_chr2-1_0520_folding [nucleus] -> 3OAR80m_no_1_fwd_complex [cytoplasm] | several | - | - | -
3OAR80m_no_1_rvs_complex_formation | PAS_chr2-1_0520_folding [nucleus] -> 3OAR80m_no_1_rvs_complex [cytoplasm] | several | - | - | -
3OAR80m_no_2_fwd_complex_formation | PAS_chr2-1_0856_folding [mitochondrion] -> 3OAR80m_no_2_fwd_complex [cytoplasm] | several | - | - | -
3OAR80m_no_2_rvs_complex_formation | PAS_chr2-1_0856_folding [mitochondrion] -> 3OAR80m_no_2_rvs_complex [cytoplasm] | several | - | - | -
3OAS100m_no_1_fwd_complex_formation | PAS_chr4_0511_folding [mitochondrion] -> 3OAS100m_no_1_fwd_complex [cytoplasm] | several | - | - | -
3OAS120m_no_1_fwd_complex_formation | PAS_chr4_0511_folding [mitochondrion] -> 3OAS120m_no_1_fwd_complex [cytoplasm] | several | - | - | -
3OAS140m_no_1_fwd_complex_formation | PAS_chr4_0511_folding [mitochondrion] -> 3OAS140m_no_1_fwd_complex [cytoplasm] | several | - | - | -
3OAS160m_no_1_fwd_complex_formation | PAS_chr4_0511_folding [mitochondrion] -> 3OAS160m_no_1_fwd_complex [cytoplasm] | several | - | - | -
3OAS180_no_1_fwd_complex_formation | PAS_chr4_0511_folding [mitochondrion] -> 3OAS180_no_1_fwd_complex [cytoplasm] | several | - | - | -
3OAS60m_no_1_fwd_complex_formation | PAS_chr4_0511_folding [mitochondrion] -> 3OAS60m_no_1_fwd_complex [cytoplasm] | several | - | - | -
3OAS80m_no_1_fwd_complex_formation | PAS_chr4_0511_folding [mitochondrion] -> 3OAS80m_no_1_fwd_complex [cytoplasm] | several | - | - | -
3SALATAi_no_1_fwd_complex_formation | PAS_chr1-1_0200_folding [mitochondrion] -> 3SALATAi_no_1_fwd_complex [cytoplasm] | several | - | - | -
5HOXINDACTOX_no_1_fwd_complex_formation | PAS_chr1-4_0064_folding [endoplasmic reticulum] -> 5HOXINDACTOX_no_1_fwd_complex [cytoplasm] | several | - | - | -
ACACT10m_no_1_fwd_complex_formation | PAS_chr1-4_0304_folding [peroxisome] -> ACACT10m_no_1_fwd_complex [cytoplasm] | several | - | - | -
ACACT3rx_no_1_fwd_complex_formation | PAS_chr2-1_0776_folding [peroxisome] -> ACACT3rx_no_1_fwd_complex [cytoplasm] | several | - | - | -
ACODA_no_1_fwd_complex_formation | PAS_chr1-1_0129_folding [mitochondrion] -> ACODA_no_1_fwd_complex [cytoplasm] | several | - | - | -
ACPS1_no_1_fwd_complex_formation | PAS_chr1-3_0190_folding [mitochondrion] -> ACPS1_no_1_fwd_complex [cytoplasm] | several | - | - | -
ADPRDP_no_1_fwd_complex_formation | PAS_chr2-1_0760_folding [mitochondrion] -> ADPRDP_no_1_fwd_complex [cytoplasm] | several | - | - | -
AMPTASECG_no_5_fwd_complex_formation | PAS_chr1-4_0468_folding [mitochondrion] -> AMPTASECG_no_5_fwd_complex [cytoplasm] | several | - | - | -
AMPTASECG_no_7_fwd_complex_formation | PAS_chr2-2_0380_folding [mitochondrion] -> AMPTASECG_no_7_fwd_complex [cytoplasm] | several | - | - | -
BBHOX_no_2_fwd_complex_formation | PAS_chr1-4_0675_folding [mitochondrion] -> BBHOX_no_2_fwd_complex [cytoplasm] | several | - | - | -
BMTer_no_1_fwd_complex_formation | PAS_chr3_0929_folding [endoplasmic reticulum] -> BMTer_no_1_fwd_complex [cytoplasm] | several | - | - | -
CYSSm_no_1_fwd_complex_formation | PAS_chr2-1_0862_folding [mitochondrion] -> CYSSm_no_1_fwd_complex [cytoplasm] | several | - | - | -
DHAD1_no_1_fwd_complex_formation | PAS_chr1-4_0458_folding [mitochondrion] -> DHAD1_no_1_fwd_complex [cytoplasm] | several | - | - | -
EAR100ym_no_2_fwd_complex_formation | PAS_chr4_0311_folding [mitochondrion] -> EAR100ym_no_2_fwd_complex [cytoplasm] | several | - | - | -
EAR100ym_no_2_rvs_complex_formation | PAS_chr4_0311_folding [mitochondrion] -> EAR100ym_no_2_rvs_complex [cytoplasm] | several | - | - | -
EAR120ym_no_2_fwd_complex_formation | PAS_chr4_0311_folding [mitochondrion] -> EAR120ym_no_2_fwd_complex [cytoplasm] | several | - | - | -
EAR120ym_no_2_rvs_complex_formation | PAS_chr4_0311_folding [mitochondrion] -> EAR120ym_no_2_rvs_complex [cytoplasm] | several | - | - | -
EAR140ym_no_2_fwd_complex_formation | PAS_chr4_0311_folding [mitochondrion] -> EAR140ym_no_2_fwd_complex [cytoplasm] | several | - | - | -
EAR140ym_no_2_rvs_complex_formation | PAS_chr4_0311_folding [mitochondrion] -> EAR140ym_no_2_rvs_complex [cytoplasm] | several | - | - | -
EAR160ym_no_2_fwd_complex_formation | PAS_chr4_0311_folding [mitochondrion] -> EAR160ym_no_2_fwd_complex [cytoplasm] | several | - | - | -
EAR160ym_no_2_rvs_complex_formation | PAS_chr4_0311_folding [mitochondrion] -> EAR160ym_no_2_rvs_complex [cytoplasm] | several | - | - | -
EAR180xm_no_2_fwd_complex_formation | PAS_chr4_0311_folding [mitochondrion] -> EAR180xm_no_2_fwd_complex [cytoplasm] | several | - | - | -
EAR180xm_no_2_rvs_complex_formation | PAS_chr4_0311_folding [mitochondrion] -> EAR180xm_no_2_rvs_complex [cytoplasm] | several | - | - | -
EAR40ym_no_2_fwd_complex_formation | PAS_chr4_0311_folding [mitochondrion] -> EAR40ym_no_2_fwd_complex [cytoplasm] | several | - | - | -
EAR40ym_no_2_rvs_complex_formation | PAS_chr4_0311_folding [mitochondrion] -> EAR40ym_no_2_rvs_complex [cytoplasm] | several | - | - | -
EAR60ym_no_2_fwd_complex_formation | PAS_chr4_0311_folding [mitochondrion] -> EAR60ym_no_2_fwd_complex [cytoplasm] | several | - | - | -
EAR60ym_no_2_rvs_complex_formation | PAS_chr4_0311_folding [mitochondrion] -> EAR60ym_no_2_rvs_complex [cytoplasm] | several | - | - | -
EAR80ym_no_2_fwd_complex_formation | PAS_chr4_0311_folding [mitochondrion] -> EAR80ym_no_2_fwd_complex [cytoplasm] | several | - | - | -
EAR80ym_no_2_rvs_complex_formation | PAS_chr4_0311_folding [mitochondrion] -> EAR80ym_no_2_rvs_complex [cytoplasm] | several | - | - | -
ECOAH1x_no_1_fwd_complex_formation | PAS_chr2-1_0776_folding [peroxisome] -> ECOAH1x_no_1_fwd_complex [cytoplasm] | several | - | - | -
ECOAH2p_no_1_fwd_complex_formation | PAS_chr2-1_0776_folding [peroxisome] -> ECOAH2p_no_1_fwd_complex [cytoplasm] | several | - | - | -
ECOAH3x_no_1_fwd_complex_formation | PAS_chr2-1_0776_folding [peroxisome] -> ECOAH3x_no_1_fwd_complex [cytoplasm] | several | - | - | -
ETFQO_no_1_fwd_complex_formation | PAS_chr1-4_0058_folding [mitochondrion] -> ETFQO_no_1_fwd_complex [cytoplasm] | several | - | - | -
ETFQO_no_1_rvs_complex_formation | PAS_chr1-4_0058_folding [mitochondrion] -> ETFQO_no_1_rvs_complex [cytoplasm] | several | - | - | -
FACOAL180_no_3_fwd_complex_formation | PAS_chr1-4_0080_folding [endoplasmic reticulum] -> FACOAL180_no_3_fwd_complex [cytoplasm] | several | - | - | -
FACOAL183_no_3_fwd_complex_formation | PAS_chr1-4_0080_folding [endoplasmic reticulum] -> FACOAL183_no_3_fwd_complex [cytoplasm] | several | - | - | -
FRDO_no_1_fwd_complex_formation | PAS_chr3_0058_folding [mitochondrion] -> FRDO_no_1_fwd_complex [cytoplasm] | several | - | - | -
FRDO_no_1_rvs_complex_formation | PAS_chr3_0058_folding [mitochondrion] -> FRDO_no_1_rvs_complex [cytoplasm] | several | - | - | -
GLCNACT_no_2_fwd_complex_formation | PAS_chr1-4_0448_folding [endoplasmic reticulum] -> GLCNACT_no_2_fwd_complex [cytoplasm] | several | - | - | -
GLNtm_no_1_fwd_complex_formation | PAS_chr3_0434_folding [mitochondrion] -> GLNtm_no_1_fwd_complex [cytoplasm] | several | - | - | -
GLNtm_no_1_rvs_complex_formation | PAS_chr3_0434_folding [mitochondrion] -> GLNtm_no_1_rvs_complex [cytoplasm] | several | - | - | -
GLNTRAT_no_1_fwd_complex_formation | PAS_chr2-1_0400_folding [mitochondrion] -> GLNTRAT_no_1_fwd_complex [cytoplasm] | several | - | - | -
GLNTRATm_no_1_fwd_complex_formation | PAS_chr4_0705_folding [mitochondrion] -> GLNTRATm_no_1_fwd_complex [cytoplasm] | several | - | - | -
GLYtm_no_1_fwd_complex_formation | PAS_chr3_0434_folding [mitochondrion] -> GLYtm_no_1_fwd_complex [cytoplasm] | several | - | - | -
GLYtm_no_1_rvs_complex_formation | PAS_chr3_0434_folding [mitochondrion] -> GLYtm_no_1_rvs_complex [cytoplasm] | several | - | - | -
GPDDA2_no_1_fwd_complex_formation | PAS_chr3_0305_folding [endoplasmic reticulum] -> GPDDA2_no_1_fwd_complex [cytoplasm] | several | - | - | -
GPIMTer_no_1_fwd_complex_formation | PAS_chr3_0929_folding [endoplasmic reticulum] -> GPIMTer_no_1_fwd_complex [cytoplasm] | several | - | - | -
H5MTer_no_1_fwd_complex_formation | PAS_chr3_0929_folding [endoplasmic reticulum] -> H5MTer_no_1_fwd_complex [cytoplasm] | several | - | - | -
H6MTer_no_1_fwd_complex_formation | PAS_chr3_0929_folding [endoplasmic reticulum] -> H6MTer_no_1_fwd_complex [cytoplasm] | several | - | - | -
H6MTer_no_1_rvs_complex_formation | PAS_chr3_0929_folding [endoplasmic reticulum] -> H6MTer_no_1_rvs_complex [cytoplasm] | several | - | - | -
HSERTAm_no_1_fwd_complex_formation | PAS_chr2-1_0383_folding [mitochondrion] -> HSERTAm_no_1_fwd_complex [cytoplasm] | several | - | - | -
HSERTAm_no_1_rvs_complex_formation | PAS_chr2-1_0383_folding [mitochondrion] -> HSERTAm_no_1_rvs_complex [cytoplasm] | several | - | - | -
KAS14m_no_1_fwd_complex_formation | PAS_chr4_0511_folding [mitochondrion] -> KAS14m_no_1_fwd_complex [cytoplasm] | several | - | - | -
KATp20_no_1_fwd_complex_formation | PAS_chr1-4_0538_folding [peroxisome] -> KATp20_no_1_fwd_complex [cytoplasm] | several | - | - | -
KATp22_no_1_fwd_complex_formation | PAS_chr1-4_0538_folding [peroxisome] -> KATp22_no_1_fwd_complex [cytoplasm] | several | - | - | -
KATp24_no_1_fwd_complex_formation | PAS_chr1-4_0538_folding [peroxisome] -> KATp24_no_1_fwd_complex [cytoplasm] | several | - | - | -
KYNAKGAT_no_1_fwd_complex_formation | PAS_chr3_1132_folding [mitochondrion] -> KYNAKGAT_no_1_fwd_complex [cytoplasm] | several | - | - | -
LYSMTF1n_no_1_fwd_complex_formation | PAS_chr1-4_0287_folding [nucleus] -> LYSMTF1n_no_1_fwd_complex [cytoplasm] | several | - | - | -
LYSMTF1n_no_2_fwd_complex_formation | PAS_chr2-2_0494_folding [nucleus] -> LYSMTF1n_no_2_fwd_complex [cytoplasm] | several | - | - | -
LYSMTF1n_no_3_fwd_complex_formation | PAS_chr3_1133_folding [nucleus] -> LYSMTF1n_no_3_fwd_complex [cytoplasm] | several | - | - | -
LYSMTF2n_no_1_fwd_complex_formation | PAS_chr2-2_0494_folding [nucleus] -> LYSMTF2n_no_1_fwd_complex [cytoplasm] | several | - | - | -
LYSMTF2n_no_2_fwd_complex_formation | PAS_chr3_1133_folding [nucleus] -> LYSMTF2n_no_2_fwd_complex [cytoplasm] | several | - | - | -
LYSMTF3n_no_1_fwd_complex_formation | PAS_chr2-2_0494_folding [nucleus] -> LYSMTF3n_no_1_fwd_complex [cytoplasm] | several | - | - | -
LYSMTF3n_no_2_fwd_complex_formation | PAS_chr3_1133_folding [nucleus] -> LYSMTF3n_no_2_fwd_complex [cytoplasm] | several | - | - | -
ME1_no_1_fwd_complex_formation | PAS_chr3_0181_folding [mitochondrion] -> ME1_no_1_fwd_complex [cytoplasm] | several | - | - | -
MM8Ber_no_2_fwd_complex_formation | PAS_chr3_0891_folding [endoplasmic reticulum] -> MM8Ber_no_2_fwd_complex [cytoplasm] | several | - | - | -
NTP1_no_15_fwd_complex_formation | PAS_chr2-1_0813_folding [vacuolar membrane] -> NTP1_no_15_fwd_complex [cytoplasm] | several | - | - | -
NTP1_no_17_fwd_complex_formation | PAS_chr2-1_0756_folding [vacuolar membrane] -> NTP1_no_17_fwd_complex [cytoplasm] | several | - | - | -
NTP1m_no_1_fwd_complex_formation | PAS_chr3_0365_folding [mitochondrion] -> NTP1m_no_1_fwd_complex [cytoplasm] | several | - | - | -
NTP1m_no_2_fwd_complex_formation | PAS_chr3_0402_folding [mitochondrion] -> NTP1m_no_2_fwd_complex [cytoplasm] | several | - | - | -
NTP3v_no_2_fwd_complex_formation | PAS_chr4_0219_folding [vacuole] -> NTP3v_no_2_fwd_complex [cytoplasm] | several | - | - | -
PDHa1_no_1_fwd_complex_formation | PAS_chr1-1_0050_folding [mitochondrion] + PAS_chr1-1_0202_folding [mitochondrion] + PAS_chr1-4_0593_folding [mitochondrion] + PAS_chr2-2_0294_folding [mitochondrion] + PAS_chr1-4_0254_folding [mitochondrion] -> PDHa1_no_1_fwd_complex [cytoplasm] | several | - | - | -
PDHa2_no_1_fwd_complex_formation | PAS_chr1-1_0050_folding [mitochondrion] + PAS_chr1-1_0202_folding [mitochondrion] + PAS_chr1-4_0593_folding [mitochondrion] + PAS_chr2-2_0294_folding [mitochondrion] + PAS_chr1-4_0254_folding [mitochondrion] -> PDHa2_no_1_fwd_complex [cytoplasm] | several | - | - | -
PUTA3_no_1_fwd_complex_formation | PAS_chr2-1_0853_folding [mitochondrion] -> PUTA3_no_1_fwd_complex [cytoplasm] | several | - | - | -
PUTA3_no_1_rvs_complex_formation | PAS_chr2-1_0853_folding [mitochondrion] -> PUTA3_no_1_rvs_complex [cytoplasm] | several | - | - | -
SERTRSm_no_1_fwd_complex_formation | PAS_chr1-4_0104_folding [mitochondrion] -> SERTRSm_no_1_fwd_complex [cytoplasm] | several | - | - | -
SPODMm_no_1_fwd_complex_formation | PAS_chr2-1_0230_folding [mitochondrion] -> SPODMm_no_1_fwd_complex [cytoplasm] | several | - | - | -
SPODMm_no_2_fwd_complex_formation | PAS_chr1-4_0071_folding [mitochondrion] -> SPODMm_no_2_fwd_complex [cytoplasm] | several | - | - | -
SPODMm_no_3_fwd_complex_formation | PAS_chr4_0788_folding [mitochondrion] -> SPODMm_no_3_fwd_complex [cytoplasm] | several | - | - | -
VALt5m_no_1_fwd_complex_formation | PAS_chr3_0434_folding [mitochondrion] -> VALt5m_no_1_fwd_complex [cytoplasm] | several | - | - | -
ASNtm_no_1_fwd_complex_formation | PAS_chr3_0434_folding [mitochondrion] -> ASNtm_no_1_fwd_complex [cytoplasm] | several | - | - | -
ASNtm_no_1_rvs_complex_formation | PAS_chr3_0434_folding [mitochondrion] -> ASNtm_no_1_rvs_complex [cytoplasm] | several | - | - | -
3HBCOAHLm_no_1_fwd_complex_formation | PAS_chr3_0937_folding [mitochondrion] -> 3HBCOAHLm_no_1_fwd_complex [cytoplasm] | several | - | - | -
NADHKm_no_1_fwd_complex_formation | PAS_chr1-4_0124_folding [mitochondrion] -> NADHKm_no_1_fwd_complex [cytoplasm] | several | - | - | -
OSUCCCL_no_1_fwd_complex_formation | PAS_chr1-1_0233_folding [mitochondrion] + PAS_chr2-1_0580_folding [endoplasmic reticulum] -> OSUCCCL_no_1_fwd_complex [cytoplasm] | several | - | - | -
OSUCCCLm_no_1_fwd_complex_formation | PAS_chr2-1_0120_folding [mitochondrion] + PAS_chr4_0580_folding [mitochondrion] -> OSUCCCLm_no_1_fwd_complex [cytoplasm] | several | - | - | -
ACOAO20p_no_1_fwd_complex_formation | PAS_chr1-4_0538_folding [peroxisome] -> ACOAO20p_no_1_fwd_complex [cytoplasm] | several | - | - | -
ACOAO22p_no_1_fwd_complex_formation | PAS_chr1-4_0538_folding [peroxisome] -> ACOAO22p_no_1_fwd_complex [cytoplasm] | several | - | - | -
ACOAO24p_no_1_fwd_complex_formation | PAS_chr1-4_0538_folding [peroxisome] -> ACOAO24p_no_1_fwd_complex [cytoplasm] | several | - | - | -
ACOAO04p_no_1_fwd_complex_formation | PAS_chr1-4_0538_folding [peroxisome] -> ACOAO04p_no_1_fwd_complex [cytoplasm] | several | - | - | -
ACOAO06p_no_1_fwd_complex_formation | PAS_chr1-4_0538_folding [peroxisome] -> ACOAO06p_no_1_fwd_complex [cytoplasm] | several | - | - | -
ACOAO08p_no_1_fwd_complex_formation | PAS_chr1-4_0538_folding [peroxisome] -> ACOAO08p_no_1_fwd_complex [cytoplasm] | several | - | - | -
TRNAALAMET_no_1_fwd_complex_formation | PAS_chr2-1_0090_folding [mitochondrion] -> TRNAALAMET_no_1_fwd_complex [cytoplasm] | several | - | - | -
TRNAALAMET_no_1_rvs_complex_formation | PAS_chr2-1_0090_folding [mitochondrion] -> TRNAALAMET_no_1_rvs_complex [cytoplasm] | several | - | - | -
TRNAGUAMETc_no_1_fwd_complex_formation | PAS_chr2-1_0090_folding [mitochondrion] -> TRNAGUAMETc_no_1_fwd_complex [cytoplasm] | several | - | - | -
TRNAGUAMETc_no_1_rvs_complex_formation | PAS_chr2-1_0090_folding [mitochondrion] -> TRNAGUAMETc_no_1_rvs_complex [cytoplasm] | several | - | - | -
TRNAGUAMETm_no_1_fwd_complex_formation | PAS_chr2-1_0090_folding [mitochondrion] -> TRNAGUAMETm_no_1_fwd_complex [cytoplasm] | several | - | - | -
TRNAGUAMETm_no_1_rvs_complex_formation | PAS_chr2-1_0090_folding [mitochondrion] -> TRNAGUAMETm_no_1_rvs_complex [cytoplasm] | several | - | - | -
AKGDH1_no_1_fwd_complex_formation | PAS_chr2-1_0089_folding [mitochondrion] -> AKGDH1_no_1_fwd_complex [cytoplasm] | several | - | - | -
TRNADMPPT_no_1_fwd_complex_formation | PAS_chr1-3_0185_folding [mitochondrion] -> TRNADMPPT_no_1_fwd_complex [cytoplasm] | several | - | - | -
HXDCALOR_no_1_fwd_complex_formation | PAS_chr1-4_0064_folding [endoplasmic reticulum] -> HXDCALOR_no_1_fwd_complex [cytoplasm] | several | - | - | -
ICDOXSUC_no_1_fwd_complex_formation | PAS_chr1-1_0233_folding [mitochondrion] + PAS_chr2-1_0580_folding [endoplasmic reticulum] -> ICDOXSUC_no_1_fwd_complex [cytoplasm] | several | - | - | -
ICDOXSUCm_no_1_fwd_complex_formation | PAS_chr2-1_0120_folding [mitochondrion] + PAS_chr4_0580_folding [mitochondrion] -> ICDOXSUCm_no_1_fwd_complex [cytoplasm] | several | - | - | -
2OXOADOX_no_1_fwd_complex_formation | PAS_chr2-1_0089_folding [mitochondrion] -> 2OXOADOX_no_1_fwd_complex [cytoplasm] | several | - | - | -
2OXOADOX_no_2_fwd_complex_formation | PAS_chr1-3_0094_folding [mitochondrion] -> 2OXOADOX_no_2_fwd_complex [cytoplasm] | several | - | - | -
URATEHO_no_1_fwd_complex_formation | PAS_chr2-2_0279_folding [peroxisome] -> URATEHO_no_1_fwd_complex [cytoplasm] | several | - | - | -
OLIGOPK_no_2_fwd_complex_formation | PAS_chr2-2_0420_folding [vacuolar membrane] -> OLIGOPK_no_2_fwd_complex [cytoplasm] | several | - | - | -
OLIGOPK_no_2_rvs_complex_formation | PAS_chr2-2_0420_folding [vacuolar membrane] -> OLIGOPK_no_2_rvs_complex [cytoplasm] | several | - | - | -
OLIGOPK_no_3_fwd_complex_formation | PAS_chr2-1_0668_folding [vacuolar membrane] -> OLIGOPK_no_3_fwd_complex [cytoplasm] | several | - | - | -
OLIGOPK_no_3_rvs_complex_formation | PAS_chr2-1_0668_folding [vacuolar membrane] -> OLIGOPK_no_3_rvs_complex [cytoplasm] | several | - | - | -
PDHbrm_no_1_fwd_complex_formation | PAS_chr1-1_0050_folding [mitochondrion] + PAS_chr1-1_0202_folding [mitochondrion] + PAS_chr1-4_0593_folding [mitochondrion] + PAS_chr2-2_0294_folding [mitochondrion] + PAS_chr1-4_0254_folding [mitochondrion] -> PDHbrm_no_1_fwd_complex [cytoplasm] | several | - | - | -
GALURUT_no_1_fwd_complex_formation | PAS_chr2-1_0512_folding [nucleus] -> GALURUT_no_1_fwd_complex [cytoplasm] | several | - | - | -
GALURUT_no_1_rvs_complex_formation | PAS_chr2-1_0512_folding [nucleus] -> GALURUT_no_1_rvs_complex [cytoplasm] | several | - | - | -
RNAUUM_no_2_fwd_complex_formation | PAS_chr4_0178_folding [nucleus] -> RNAUUM_no_2_fwd_complex [cytoplasm] | several | - | - | -
RNAUUM_no_2_rvs_complex_formation | PAS_chr4_0178_folding [nucleus] -> RNAUUM_no_2_rvs_complex [cytoplasm] | several | - | - | -
RNAUUM_no_3_fwd_complex_formation | PAS_chr2-1_0090_folding [mitochondrion] -> RNAUUM_no_3_fwd_complex [cytoplasm] | several | - | - | -
RNAUUM_no_3_rvs_complex_formation | PAS_chr2-1_0090_folding [mitochondrion] -> RNAUUM_no_3_rvs_complex [cytoplasm] | several | - | - | -
TRNAPSURI_no_1_fwd_complex_formation | PAS_chr1-4_0212_folding [nucleus] -> TRNAPSURI_no_1_fwd_complex [cytoplasm] | several | - | - | -
TRNAPSURI_no_1_rvs_complex_formation | PAS_chr1-4_0212_folding [nucleus] -> TRNAPSURI_no_1_rvs_complex [cytoplasm] | several | - | - | -
TRNAPSURI_no_2_fwd_complex_formation | PAS_chr1-3_0271_folding [mitochondrion] -> TRNAPSURI_no_2_fwd_complex [cytoplasm] | several | - | - | -
TRNAPSURI_no_2_rvs_complex_formation | PAS_chr1-3_0271_folding [mitochondrion] -> TRNAPSURI_no_2_rvs_complex [cytoplasm] | several | - | - | -
TRNAPSURI_no_4_fwd_complex_formation | PAS_chr2-2_0149_folding [nucleus] -> TRNAPSURI_no_4_fwd_complex [cytoplasm] | several | - | - | -
TRNAPSURI_no_4_rvs_complex_formation | PAS_chr2-2_0149_folding [nucleus] -> TRNAPSURI_no_4_rvs_complex [cytoplasm] | several | - | - | -
TRNAPSURI_no_5_fwd_complex_formation | PAS_chr3_1088_folding [nucleus] -> TRNAPSURI_no_5_fwd_complex [cytoplasm] | several | - | - | -
TRNAPSURI_no_5_rvs_complex_formation | PAS_chr3_1088_folding [nucleus] -> TRNAPSURI_no_5_rvs_complex [cytoplasm] | several | - | - | -
TRNAPSURIm_no_2_fwd_complex_formation | PAS_chr4_0178_folding [nucleus] -> TRNAPSURIm_no_2_fwd_complex [cytoplasm] | several | - | - | -
TRNAPSURIm_no_2_rvs_complex_formation | PAS_chr4_0178_folding [nucleus] -> TRNAPSURIm_no_2_rvs_complex [cytoplasm] | several | - | - | -
PTPPALDHT_no_1_fwd_complex_formation | PAS_chr2-1_0864_folding [mitochondrion] -> PTPPALDHT_no_1_fwd_complex [cytoplasm] | several | - | - | -
PTPPALDHT_no_2_fwd_complex_formation | PAS_chr4_0228_folding [mitochondrion] -> PTPPALDHT_no_2_fwd_complex [cytoplasm] | several | - | - | -
MCPSULT_no_1_fwd_complex_formation | PAS_chr2-1_0698_folding [mitochondrion] -> MCPSULT_no_1_fwd_complex [cytoplasm] | several | - | - | -
AKGDH2_no_1_fwd_complex_formation | PAS_chr2-1_0089_folding [mitochondrion] -> AKGDH2_no_1_fwd_complex [cytoplasm] | several | - | - | -
ASPTRNAQL_no_1_fwd_complex_formation | PAS_chr2-1_0400_folding [mitochondrion] -> ASPTRNAQL_no_1_fwd_complex [cytoplasm] | several | - | - | -
ASPTRNAQLm_no_1_fwd_complex_formation | PAS_chr4_0705_folding [mitochondrion] -> ASPTRNAQLm_no_1_fwd_complex [cytoplasm] | several | - | - | -
ALACPYRL_no_1_fwd_complex_formation | PAS_chr2-1_0864_folding [mitochondrion] -> ALACPYRL_no_1_fwd_complex [cytoplasm] | several | - | - | -
ALACPYRL_no_2_fwd_complex_formation | PAS_chr4_0228_folding [mitochondrion] -> ALACPYRL_no_2_fwd_complex [cytoplasm] | several | - | - | -
3H3M2OPR_no_1_fwd_complex_formation | PAS_chr1-1_0432_folding [mitochondrion] -> 3H3M2OPR_no_1_fwd_complex [cytoplasm] | several | - | - | -
3H3M2OPS_no_1_fwd_complex_formation | PAS_chr1-1_0432_folding [mitochondrion] -> 3H3M2OPS_no_1_fwd_complex [cytoplasm] | several | - | - | -
CYSST_no_1_fwd_complex_formation | PAS_chr3_0037_folding [mitochondrion] -> CYSST_no_1_fwd_complex [cytoplasm] | several | - | - | -
OACPN6OT_no_1_fwd_complex_formation | PAS_chr1-1_0243_folding [mitochondrion] -> OACPN6OT_no_1_fwd_complex [cytoplasm] | several | - | - | -
PN6OLST_no_1_fwd_complex_formation | PAS_chr1-4_0425_folding [mitochondrion] -> PN6OLST_no_1_fwd_complex [cytoplasm] | several | - | - | -
OACPSST_no_1_fwd_complex_formation | PAS_chr1-4_0425_folding [mitochondrion] -> OACPSST_no_1_fwd_complex [cytoplasm] | several | - | - | -
LPACPN6LPT_no_1_fwd_complex_formation | PAS_chr1-1_0243_folding [mitochondrion] -> LPACPN6LPT_no_1_fwd_complex [cytoplasm] | several | - | - | -
LPTAYYLT_no_1_fwd_complex_formation | PAS_chr4_0691_folding [mitochondrion] -> LPTAYYLT_no_1_fwd_complex [cytoplasm] | several | - | - | -
LPPROTL_no_1_fwd_complex_formation | PAS_chr4_0691_folding [mitochondrion] -> LPPROTL_no_1_fwd_complex [cytoplasm] | several | - | - | -
SERSECTRS_no_1_fwd_complex_formation | PAS_chr1-4_0104_folding [mitochondrion] -> SERSECTRS_no_1_fwd_complex [cytoplasm] | several | - | - | -
MLCLPNAT_no_1_fwd_complex_formation | PAS_chr3_0845_folding [mitochondrion] -> MLCLPNAT_no_1_fwd_complex [cytoplasm] | several | - | - | -
CLPNAH_no_1_fwd_complex_formation | PAS_chr2-1_0786_folding [mitochondrion] -> CLPNAH_no_1_fwd_complex [cytoplasm] | several | - | - | -
CLPNAH_no_2_fwd_complex_formation | PAS_chr2-1_0242_folding [vacuole] -> CLPNAH_no_2_fwd_complex [cytoplasm] | several | - | - | -
DAHSS_no_1_fwd_complex_formation | PAS_chr2-2_0286_folding [endoplasmic reticulum] -> DAHSS_no_1_fwd_complex [cytoplasm] | several | - | - | -
Coq1_no_2_fwd_complex_formation | PAS_chr4_0819_folding [mitochondrion] -> Coq1_no_2_fwd_complex [cytoplasm] | several | - | - | -
TRNADHUS_no_1_fwd_complex_formation | PAS_chr1-4_0247_folding [nucleus] -> TRNADHUS_no_1_fwd_complex [cytoplasm] | several | - | - | -
TRNADHUS_no_2_fwd_complex_formation | PAS_FragB_0019_folding [nucleus] -> TRNADHUS_no_2_fwd_complex [cytoplasm] | several | - | - | -
ALTOX_no_1_fwd_complex_formation | PAS_chr3_0408_folding [mitochondrion] -> ALTOX_no_1_fwd_complex [cytoplasm] | several | - | - | -
L_LACDm_no_2_fwd_complex_formation | PAS_chr3_1021_folding [mitochondrion] -> L_LACDm_no_2_fwd_complex [cytoplasm] | several | - | - | -
METtm_no_1_fwd_complex_formation | PAS_chr3_0434_folding [mitochondrion] -> METtm_no_1_fwd_complex [cytoplasm] | several | - | - | -
METtm_no_1_rvs_complex_formation | PAS_chr3_0434_folding [mitochondrion] -> METtm_no_1_rvs_complex [cytoplasm] | several | - | - | -
TRPtm_no_1_fwd_complex_formation | PAS_chr3_0434_folding [mitochondrion] -> TRPtm_no_1_fwd_complex [cytoplasm] | several | - | - | -
TYRtm_no_1_fwd_complex_formation | PAS_chr3_0434_folding [mitochondrion] -> TYRtm_no_1_fwd_complex [cytoplasm] | several | - | - | -
CYStm_no_1_fwd_complex_formation | PAS_chr3_0434_folding [mitochondrion] -> CYStm_no_1_fwd_complex [cytoplasm] | several | - | - | -
CYStm_no_1_rvs_complex_formation | PAS_chr3_0434_folding [mitochondrion] -> CYStm_no_1_rvs_complex [cytoplasm] | several | - | - | -
THRtm_no_1_fwd_complex_formation | PAS_chr3_0434_folding [mitochondrion] -> THRtm_no_1_fwd_complex [cytoplasm] | several | - | - | -
SERtm_no_1_fwd_complex_formation | PAS_chr3_0434_folding [mitochondrion] -> SERtm_no_1_fwd_complex [cytoplasm] | several | - | - | -
FA183COAabcp_no_2_fwd_complex_formation | PAS_chr2-2_0272_folding [peroxisome] -> FA183COAabcp_no_2_fwd_complex [cytoplasm] | several | - | - | -
FA240COAabcp_no_2_fwd_complex_formation | PAS_chr2-2_0272_folding [peroxisome] -> FA240COAabcp_no_2_fwd_complex [cytoplasm] | several | - | - | -